Pathway: Amino sugar and nucleotide sugar metabolism - Bifidobacterium longum subsp. infantis 157F
KEGG pathway blf00520
Organism: Bifidobacterium longum subsp. infantis 157F (Prokaryotes > Bacteria > Actinomycetota > Bifidobacterium)
The steps and any description are KEGG's general ones. This genome's genes are matched to them by orthology.
Class: Metabolism > Glycan biosynthesis and metabolism

UDP-MurNAc biosynthesis, Fru-6P => UDP-MurNAc (module M00995, complete in this genome):
1) D-Fructose 6-phosphate => D-Glucosamine 6-phosphate. L-Glutamine + D-Fructose 6-phosphate <=> L-Glutamate + D-Glucosamine 6-phosphate (R00768, EC 2.6.1.16). Catalysed by glutamine---fructose-6-phosphate transaminase (isomerizing): BLIF_0454.
2) D-Glucosamine 6-phosphate <=> alpha-D-Glucosamine 1-phosphate. alpha-D-Glucosamine 1-phosphate <=> D-Glucosamine 6-phosphate (R02060, EC 5.4.2.10). Catalysed by phosphoglucosamine mutase: BLIF_0441.
3) alpha-D-Glucosamine 1-phosphate => N-Acetyl-alpha-D-glucosamine 1-phosphate. Acetyl-CoA + alpha-D-Glucosamine 1-phosphate <=> CoA + N-Acetyl-alpha-D-glucosamine 1-phosphate (R05332, EC 2.3.1.157). Catalysed by bifunctional UDP-N-acetylglucosamine pyrophosphorylase / glucosamine-1-phosphate N-acetyltransferase: BLIF_0668.
4) N-Acetyl-alpha-D-glucosamine 1-phosphate => UDP-N-acetyl-alpha-D-glucosamine. UTP + N-Acetyl-alpha-D-glucosamine 1-phosphate <=> Diphosphate + UDP-N-acetyl-alpha-D-glucosamine (R00416, EC 2.7.7.23). Catalysed by bifunctional UDP-N-acetylglucosamine pyrophosphorylase / glucosamine-1-phosphate N-acetyltransferase: BLIF_0668.
5) UDP-N-acetyl-alpha-D-glucosamine => UDP-N-acetyl-3-(1-carboxyvinyl)-D-glucosamine. Phosphoenolpyruvate + UDP-N-acetyl-alpha-D-glucosamine <=> UDP-N-acetyl-3-(1-carboxyvinyl)-D-glucosamine + Orthophosphate (R00660, EC 2.5.1.7). Catalysed by UDP-N-acetylglucosamine 1-carboxyvinyltransferase: BLIF_1840.
6) UDP-N-acetyl-3-(1-carboxyvinyl)-D-glucosamine => UDP-N-acetylmuramate. UDP-N-acetylmuramate + NAD+ <=> UDP-N-acetyl-3-(1-carboxyvinyl)-D-glucosamine + NADH + H+ (R03191, EC 1.3.1.98). Catalysed by UDP-N-acetylmuramate dehydrogenase: BLIF_1768. Alternatively: UDP-N-acetylmuramate + NADP+ <=> UDP-N-acetyl-3-(1-carboxyvinyl)-D-glucosamine + NADPH + H+ (R03192, EC 1.3.1.98). Catalysed by UDP-N-acetylmuramate dehydrogenase: BLIF_1768.

UDP-Glc biosynthesis, Glc => UDP-Glc (module M00549, complete in this genome):
1) alpha-D-Glucose => alpha-D-Glucose 6-phosphate. ATP + alpha-D-Glucose <=> ADP + alpha-D-Glucose 6-phosphate (R01786, EC 2.7.1.2). Catalysed by glucokinase: BLIF_1301, BLIF_1641. Alternatively: Polyphosphate + alpha-D-Glucose <=> Polyphosphate + alpha-D-Glucose 6-phosphate (R02189, EC 2.7.1.63). Catalysed by polyphosphate glucokinase: BLIF_1447.
2) alpha-D-Glucose 6-phosphate <=> D-Glucose 1-phosphate. D-Glucose 1-phosphate <=> alpha-D-Glucose 6-phosphate (R00959, EC 5.4.2.2). Catalysed by phosphoglucomutase: BLIF_1702.
3) D-Glucose 1-phosphate <=> UDP-glucose. UTP + D-Glucose 1-phosphate <=> Diphosphate + UDP-glucose (R00289, EC 2.7.7.9). Catalysed by UTP--glucose-1-phosphate uridylyltransferase: BLIF_1010.

UDP-Gal biosynthesis, Gal => UDP-Gal (module M00554, complete in this genome):
1) alpha-D-Galactose => alpha-D-Galactose 1-phosphate. ATP + alpha-D-Galactose <=> ADP + alpha-D-Galactose 1-phosphate (R01092, EC 2.7.1.6). Catalysed by galactokinase: BLIF_0416.
2) alpha-D-Galactose 1-phosphate <=> UDP-alpha-D-galactose. UDP-glucose + alpha-D-Galactose 1-phosphate <=> D-Glucose 1-phosphate + UDP-alpha-D-galactose (R00955, EC 2.7.7.12). Catalysed by UDPglucose--hexose-1-phosphate uridylyltransferase: BLIF_0415, BLIF_1689.

UDP-Galf biosynthesis, UDP-Glc => UDP-Galf (module M01004, complete in this genome):
1) UDP-glucose <=> UDP-alpha-D-galactose (R00291, EC 5.1.3.2). Catalysed by UDP-glucose 4-epimerase: BLIF_1660, BLIF_1688.
2) UDP-alpha-D-galactose <=> UDP-alpha-D-galactofuranose (R00505, EC 5.4.99.9). Catalysed by UDP-galactopyranose mutase: BLIF_1865.

Further reactions:
* D-Glucosamine 6-phosphate => D-Fructose 6-phosphate. D-Glucosamine 6-phosphate + H2O <=> D-Fructose 6-phosphate + Ammonia (R00765, EC 3.5.99.6). Catalysed by glucosamine-6-phosphate deaminase: BLIF_1299.
* N-Acetyl-D-glucosamine 6-phosphate => D-Glucosamine 6-phosphate. N-Acetyl-D-glucosamine 6-phosphate + H2O <=> D-Glucosamine 6-phosphate + Acetate (R02059, EC 3.5.1.25). Catalysed by N-acetylglucosamine-6-phosphate deacetylase: BLIF_1298.
* Chitobiose => N-Acetyl-D-glucosamine. Chitobiose + H2O <=> 2 N-Acetyl-D-glucosamine (R00022, EC 3.2.1.52). Catalysed by beta-N-acetylhexosaminidase: BLIF_0607.
* alpha-D-Glucose 6-phosphate <=> beta-D-Fructose 6-phosphate (R02740, EC 5.3.1.9). Catalysed by glucose-6-phosphate isomerase: BLIF_0328.
* alpha-D-Glucose 6-phosphate <=> D-Fructose 6-phosphate (R13199, EC 5.3.1.9). Catalysed by glucose-6-phosphate isomerase: BLIF_0328.
* D-Glucose 1-phosphate <=> ADP-glucose. ATP + D-Glucose 1-phosphate <=> Diphosphate + ADP-glucose (R00948, EC 2.7.7.27). Catalysed by glucose-1-phosphate adenylyltransferase: BLIF_0789.
* D-Glucose 1-phosphate => dTDP-glucose. dTTP + D-Glucose 1-phosphate <=> Diphosphate + dTDP-glucose (R02328, EC 2.7.7.24). Catalysed by glucose-1-phosphate thymidylyltransferase: BLIF_1874.
* 1,4-beta-D-Xylan => D-Xylose. D-Xylose + 1,4-beta-D-Xylan <=> 1,4-beta-D-Xylan + H2O (R01433, EC 3.2.1.37). Catalysed by xylan 1,4-beta-xylosidase: BLIF_1620, BLIF_1621.
* UDP-L-arabinose <=> UDP-L-arabinofuranose (R09009, EC 5.4.99.9). Catalysed by UDP-galactopyranose mutase: BLIF_1865.
* Arabinan => L-Arabinose. Arabinan + H2O <=> Arabinan + L-Arabinose (R01762, EC 3.2.1.55). Catalysed by alpha-L-arabinofuranosidase: BLIF_0087, BLIF_0462, BLIF_1718; arabinoxylan arabinofuranohydrolase: BLIF_1789.
* D-Fructose => D-Fructose 6-phosphate. ATP + D-Fructose <=> ADP + D-Fructose 6-phosphate (R00760, EC 2.7.1.4). Catalysed by fructokinase: BLIF_1303.

Modules complete in this genome:
* UDP-Glc biosynthesis, Glc => UDP-Glc (M00549)
* UDP-Gal biosynthesis, Gal => UDP-Gal (M00554)
* UDP-GlcNAc biosynthesis, prokaryotes, Fru-6P => UDP-GlcNAc (M00909)
* UDP-MurNAc biosynthesis, Fru-6P => UDP-MurNAc (M00995)
* UDP-Galf biosynthesis, UDP-Glc => UDP-Galf (M01004)
